Transport [c, n] in Saccharomyces cerevisiae S288C
Subsystem of Model Exported from COBRA Toolbox (hongzhonglu/yeast_GEM_multi_omics_analysis), a genome-scale metabolic model of Saccharomyces cerevisiae S288C. It holds 49 reactions.

reaction | equation | compartment | EC | gene rule | PMID
1D-myo-inositol 1,3,4,5,6-pentakisphosphate diffusion | myo-inositol 1,3,4,5,6-pentakisphosphate (s_1156) ⇌ myo-inositol 1,3,4,5,6-pentakisphosphate (s_1157) | cytoplasm | - | - | -
2-oxoglutarate transport | 2-oxoglutarate (s_0180) ⇌ 2-oxoglutarate (s_0183) | cytoplasm | - | - | -
acetate transport | acetate (s_0362) ⇌ acetate (s_0366) | cytoplasm | - | - | -
acetyl-CoA transport | acetyl-CoA (s_0373) ⇌ acetyl-CoA (s_0377) | cytoplasm | - | - | -
ADP transport | ADP (s_0394) ⇌ ADP (s_0398) | cytoplasm | - | - | -
AMP transport | AMP (s_0425) ⇌ AMP (s_0423) | cytoplasm | - | - | -
ATP diffusion | ATP (s_0434) ⇌ ATP (s_0438) | cytoplasm | - | - | -
bicarbonate transport | bicarbonate (s_0445) ⇌ bicarbonate (s_0448) | cytoplasm | - | - | -
CDP transport | CDP (s_0467) ⇌ CDP (s_0468) | cytoplasm | - | - | -
CO2 transport | CO2 (s_0461) ⇌ CO2 (s_0456) | cytoplasm | - | - | -
coenzyme A transport | CoA (s_0529) ⇌ CoA (s_0533) | cytoplasm | - | - | -
dADP transport | dADP (s_0582) ⇌ dADP (s_0583) | cytoplasm | - | - | -
dCDP transport | dCDP (s_0587) ⇌ dCDP (s_0588) | cytoplasm | - | - | -
deamino-NAD+ diffusion | deamido-NAD(+) (s_0591) ⇌ deamido-NAD(+) (s_0593) | cytoplasm | - | - | -
dGDP transport | dGDP (s_0613) ⇌ dGDP (s_0614) | cytoplasm | - | - | -
dUDP diffusion | dUDP (s_0652) ⇌ dUDP (s_0653) | cytoplasm | - | - | -
dUMP transport | dUMP (s_0654) ⇌ dUMP (s_0655) | cytoplasm | - | - | -
GDP transport | GDP (s_0739) ⇌ GDP (s_0742) | cytoplasm | - | - | -
H+ diffusion | H+ (s_0794) ⇌ H+ (s_0800) | cytoplasm | - | - | -
hydrogen peroxide transport | hydrogen peroxide (s_0837) ⇌ hydrogen peroxide (s_0839) | cytoplasm | - | - | -
inositol hexakisphosphate transport | myo-inositol hexakisphosphate (s_1158) ⇌ myo-inositol hexakisphosphate (s_1159) | cytoplasm | - | - | -
L-glutamate transport | L-glutamate (s_0991) ⇌ L-glutamate (s_0994) | cytoplasm | - | - | -
L-glutamine transport | L-glutamine (s_0999) ⇌ L-glutamine (s_1001) | cytoplasm | - | - | -
nicotinamide diffusion | nicotinamide (s_1216) ⇌ nicotinamide (s_1217) | cytoplasm | - | - | -
NMN transport | NMN (s_1224) ⇌ NMN (s_1227) | cytoplasm | - | - | -
UMP transport | UMP (s_1545) ⇌ UMP (s_1548) | cytoplasm | - | - | -
water diffusion | H2O (s_0803) ⇌ H2O (s_0808) | cytoplasm | - | - | -
1-phosphatidyl-1D-myo-inositol 4,5-bisphosphate (1-16:0, 2-16:1) transport, nucleus-cytoplasm | 1-phosphatidyl-1D-myo-inositol 4,5-bisphosphate (1-16:0, 2-16:1) (s_3400) ⇌ 1-phosphatidyl-1D-myo-inositol 4,5-bisphosphate (1-16:0, 2-16:1) (s_3496) | cytoplasm | - | - | -
1-phosphatidyl-1D-myo-inositol 4,5-bisphosphate (1-16:1, 2-16:1) transport, nucleus-cytoplasm | 1-phosphatidyl-1D-myo-inositol 4,5-bisphosphate (1-16:1, 2-16:1) (s_3401) ⇌ 1-phosphatidyl-1D-myo-inositol 4,5-bisphosphate (1-16:1, 2-16:1) (s_3499) | cytoplasm | - | - | -
1-phosphatidyl-1D-myo-inositol 4,5-bisphosphate (1-18:0, 2-16:1) transport, nucleus-cytoplasm | 1-phosphatidyl-1D-myo-inositol 4,5-bisphosphate (1-18:0, 2-16:1) (s_3402) ⇌ 1-phosphatidyl-1D-myo-inositol 4,5-bisphosphate (1-18:0, 2-16:1) (s_3501) | cytoplasm | - | - | -
1-phosphatidyl-1D-myo-inositol 4,5-bisphosphate (1-18:1, 2-16:1) transport, nucleus-cytoplasm | 1-phosphatidyl-1D-myo-inositol 4,5-bisphosphate (1-18:1, 2-16:1) (s_3403) ⇌ 1-phosphatidyl-1D-myo-inositol 4,5-bisphosphate (1-18:1, 2-16:1) (s_3503) | cytoplasm | - | - | -
1-phosphatidyl-1D-myo-inositol 4,5-bisphosphate (1-16:0, 2-18:1) transport, nucleus-cytoplasm | 1-phosphatidyl-1D-myo-inositol 4,5-bisphosphate (1-16:0, 2-18:1) (s_3404) ⇌ 1-phosphatidyl-1D-myo-inositol 4,5-bisphosphate (1-16:0, 2-18:1) (s_3505) | cytoplasm | - | - | -
1-phosphatidyl-1D-myo-inositol 4,5-bisphosphate (1-16:1, 2-18:1) transport, nucleus-cytoplasm | 1-phosphatidyl-1D-myo-inositol 4,5-bisphosphate (1-16:1, 2-18:1) (s_3405) ⇌ 1-phosphatidyl-1D-myo-inositol 4,5-bisphosphate (1-16:1, 2-18:1) (s_3507) | cytoplasm | - | - | -
1-phosphatidyl-1D-myo-inositol 4,5-bisphosphate (1-18:0, 2-18:1) transport, nucleus-cytoplasm | 1-phosphatidyl-1D-myo-inositol 4,5-bisphosphate (1-18:0, 2-18:1) (s_3406) ⇌ 1-phosphatidyl-1D-myo-inositol 4,5-bisphosphate (1-18:0, 2-18:1) (s_3509) | cytoplasm | - | - | -
1-phosphatidyl-1D-myo-inositol 4,5-bisphosphate (1-18:1, 2-18:1) transport, nucleus-cytoplasm | 1-phosphatidyl-1D-myo-inositol 4,5-bisphosphate (1-18:1, 2-18:1) (s_3407) ⇌ 1-phosphatidyl-1D-myo-inositol 4,5-bisphosphate (1-18:1, 2-18:1) (s_3511) | cytoplasm | - | - | -
diglyceride (1-16:0, 2-16:1) transport, nucleus-cytoplasm | diglyceride (1-16:0, 2-16:1) (s_3513) ⇌ diglyceride (1-16:0, 2-16:1) (s_3497) | cytoplasm | - | - | -
diglyceride (1-16:1, 2-16:1) transport, nucleus-cytoplasm | diglyceride (1-16:1, 2-16:1) (s_3514) ⇌ diglyceride (1-16:1, 2-16:1) (s_3500) | cytoplasm | - | - | -
diglyceride (1-18:0, 2-16:1) transport, nucleus-cytoplasm | diglyceride (1-18:0, 2-16:1) (s_3515) ⇌ diglyceride (1-18:0, 2-16:1) (s_3502) | cytoplasm | - | - | -
diglyceride (1-18:1, 2-16:1) transport, nucleus-cytoplasm | diglyceride (1-18:1, 2-16:1) (s_3516) ⇌ diglyceride (1-18:1, 2-16:1) (s_3504) | cytoplasm | - | - | -
diglyceride (1-16:0, 2-18:1) transport, nucleus-cytoplasm | diglyceride (1-16:0, 2-18:1) (s_3517) ⇌ diglyceride (1-16:0, 2-18:1) (s_3506) | cytoplasm | - | - | -
diglyceride (1-16:1, 2-18:1) transport, nucleus-cytoplasm | diglyceride (1-16:1, 2-18:1) (s_3518) ⇌ diglyceride (1-16:1, 2-18:1) (s_3508) | cytoplasm | - | - | -
diglyceride (1-18:0, 2-18:1) transport, nucleus-cytoplasm | diglyceride (1-18:0, 2-18:1) (s_3519) ⇌ diglyceride (1-18:0, 2-18:1) (s_3510) | cytoplasm | - | - | -
diglyceride (1-18:1, 2-18:1) transport, nucleus-cytoplasm | diglyceride (1-18:1, 2-18:1) (s_3520) ⇌ diglyceride (1-18:1, 2-18:1) (s_3512) | cytoplasm | - | - | -
ADP-ribose transport | ADP-ribose (s_3761) ⇌ ADP-ribose (s_0402) | cytoplasm | - | - | -
UDP transport | UDP (s_1538) ⇌ UDP (s_1540) | cytoplasm | - | - | -
TRX1 disulphide transport | TRX1 disulphide (s_1620) ⇌ TRX1 disulphide (s_1622) | cytoplasm | - | - | -
(R)-acetoin transport | (R)-acetoin (s_0020) + H+ (s_0794) ⇌ H+ (s_0800) + (R)-acetoin (s_3751) | cytoplasm | - | - | -
S-adenosyl-L-methionine transport | S-adenosyl-L-methionine (s_1416) ⇌ S-adenosyl-L-methionine (s_3818) | cytoplasm | - | - | -
polyphosphate transport, c-n | H+ (s_0794) + polyphosphate (s_4018) ⇌ H+ (s_0800) + polyphosphate (s_4292) | cytoplasm | - | - | -